One subsystem of Path2Models BMID000000141601, a genome-scale metabolic model of Fluviicola taffensis (strain DSM 16823 / RW262 / RW262): 1 reaction and 1 gene.
The model assigns no subsystems; reactions are grouped by the KEGG pathway of their KEGG reaction, so a group may be only a fragment of its pathway. Arrows are two-way because the pipeline did not curate directions.

1. 1-Alkyl-2-acetyl-sn-glycero-3-phosphocholine acetohydrolase, EC 3.1.1.47
   H(+) + 1-alkyl-sn-glycero-3-phosphocholine + acetate ⇌ 1-alkyl-2-acetyl-sn-glycero-3-phosphocholine + H2O  (intracellular)
   Genes: MetaCyc_GHMH_1737_MONOMER

Subsystem: Ether lipid metabolism